One subsystem of AGORA2 Salmonella enterica subsp enterica serovar Agona str 68 U 05, a genome-scale metabolic model of Salmonella enterica subsp enterica serovar Agona str 68 U 05, version 2.01: 16 reactions and 35 genes.

1. S Propane 1 2 diol dehydratase, EC 4.2.1.28
   (S)-propane-1,2-diol => H2O + Propanal  (cytosol)
   Genes: (SA68_RS21610 or WP_001256899.1) or (WP_001090597.1 or SA68_RS21600) or (SA68_RS21605 or WP_000405048.1)
   MetaNetX MNXR7633

2. 2-Hydroxybutyrate:NAD+ Oxidoreductase, EC 1.1.1.27
   2-Hydroxybutyrate + NAD+ <=> 2-Oxobutanoate + H+ + NADH  (cytosol)
   Genes: SA68_RS13630
   Rhea 36374; KEGG R01000; MetaNetX MNXR94796

3. 2-Oxobutanoate formate lyase, EC 2.3.1.54
   2-Oxobutanoate + CoA => Formate + Propanoyl-CoA  (cytosol)
   Genes: (SA68_RS12185 or SA68_RS19745 or SA68_RS26620) or SA68_RS26620
   MetaNetX MNXR3938

4. 2-Methylcitrate Synthase, EC 2.3.3.5
   H2O + Oxaloacetate + Propanoyl-CoA => 2-methylcitrate(3-) + CoA + H+  (cytosol)
   Genes: (WP_000132749.1 or SA68_RS10080) or SA68_RS17105
   Rhea 23783; KEGG R00931; MetaNetX MNXR101417

5. 2-methylcitrate dehydratase, EC 4.2.1.79
   2-methylcitrate(3-) => (Z)-but-2-ene-1,2,3-tricarboxylate + H2O  (cytosol)
   Genes: WP_000107078.1 or SA68_RS10085
   MetaNetX MNXR33677

6. 2-methylisocitrate dehydratase, EC 4.2.1.99
   (Z)-but-2-ene-1,2,3-tricarboxylate + H2O => (2S,3R)-3-hydroxybutane-1,2,3-tricarboxylate  (cytosol)

7. methylisocitrate lyase, EC 4.1.3.30
   (2S,3R)-3-hydroxybutane-1,2,3-tricarboxylate <=> Pyruvate + Succinate  (cytosol)
   Genes: SA68_RS10075
   MetaNetX MNXR3442

8. Malonyl CoA pyruvate carboxytransferase
   Malonyl-CoA + Pyruvate <=> Acetyl-CoA + Oxaloacetate  (cytosol)
   Genes: SA68_RS27300
   MetaNetX MNXR14578

9. S 2 Methyl 3 oxopropanoyl CoA pyruvate carboxyltransferase
   (S)-methylmalonyl-CoA(5-) + Pyruvate <=> Oxaloacetate + Propanoyl-CoA  (cytosol)
   Genes: SA68_RS27300
   MetaNetX MNXR84576

10. Phosphate acetyltransferase, EC 2.3.1.8
   phosphate + Propanoyl-CoA => CoA + Propanoyl phosphate  (cytosol)
   Genes: SA68_RS21945 or WP_000086692.1
   MetaNetX MNXR4501

11. Propionate kinase, EC 2.7.2.1
   ADP + Propanoyl phosphate <=> ATP + Propionate  (cytosol)
   Genes: (SA68_RS26625 or SA68_RS21940 or WP_000095689.1) or (WP_001001854.1 or SA68_RS26625 or WP_000120647.1) or SA68_RS21525 or (WP_000120647.1 or WP_001001854.1 or SA68_RS26625)
   MetaNetX MNXR4375

12. Acetate Coenzyme A Ligase (ADP-Forming), EC 6.2.1.13
   ATP + CoA + Propionate => ADP + phosphate + Propanoyl-CoA  (cytosol)
   Genes: (SA68_RS24600 or WP_000083877.1) and (WP_000010212.1 or SA68_RS10090)
   MetaNetX MNXR95221

13. Acetyl Coenzyme A Synthase (Propionate), EC 6.2.1.17
   ATP + CoA + Propionate => AMP + Propanoyl-CoA + Diphosphate  (cytosol)
   Genes: WP_000010212.1 or SA68_RS10090
   MetaNetX MNXR95222

14. 3-Hydroxypropionate Dehydrogenase, EC 1.1.1.59
   3-hydroxypropionate + NAD+ <=> H+ + 3-oxopropanoate + NADH  (cytosol)
   Genes: SA68_RS19650
   MetaNetX MNXR161

15. 3-Oxopropanoate:NADP+ oxidoreductase (decarboxylating, CoA-acetylating)
   CoA + 3-oxopropanoate + NADP+ <=> H+ + Malonyl-CoA + NADPH  (cytosol)
   Genes: SA68_RS12890 or WP_000799940.1 or WP_001289141.1
   MetaNetX MNXR8994

16. Acetoacetyl Coenzyme A:Acetate Coa-Transferase, EC 6.2.1.16
   Acetoacetate + ATP + CoA => Acetoacetyl-CoA + AMP + Diphosphate  (cytosol)
   Genes: unknown gene and (WP_001532413.1 or SA68_RS16750)
   Rhea 16120; KEGG R01357; MetaNetX MNXR95136

Genes: SA68_RS21610, WP_001256899.1, WP_001090597.1, SA68_RS21600, SA68_RS21605, WP_000405048.1, SA68_RS13630, SA68_RS19650, WP_001532413.1, SA68_RS16750, SA68_RS24600, WP_000083877.1, WP_000010212.1, SA68_RS10090, SA68_RS27300, WP_000107078.1, SA68_RS10085, SA68_RS10075, WP_000132749.1, SA68_RS10080, SA68_RS17105, SA68_RS12890, WP_000799940.1, WP_001289141.1, SA68_RS12185, SA68_RS19745, SA68_RS26620, SA68_RS26625, SA68_RS21940, WP_000095689.1, WP_001001854.1, WP_000120647.1, SA68_RS21525, SA68_RS21945, WP_000086692.1

Subsystem: Propanoate metabolism